One subsystem of 2014_10_29_dead (marichards/methanococcus), a genome-scale metabolic model of an organism or community that the file does not name: 13 reactions and 13 genes.
The model file names no subsystems; reactions are grouped by the subsystem or pathway that their identifiers have in BiGG, VMH, KEGG or MetaCyc, so a group may be only a fragment of its pathway.

reaction | equation | compartment | EC | gene rule | PMID
S-Adenosyl-L-homocysteine hydrolase | H2O + S-Adenosyl-homocysteine ⇌ Homocysteine + Adenosine | cytosol | 3.3.1.1 | mmp0920 | -
5-Methyltetrahydropteroyltri-L-glutamate:L-homocysteine | Homocysteine + 5-Methyltetrahydropteroyltri-L-glutamate ⇌ L-Methionine + Tetrahydropteroyltri-L-glutamate | cytosol | 2.1.1.14 | mmp0401 | -
ATP:L-methione S-adenosyltransferase | L-Methionine + H2O + ATP → Phosphate + PPi + S-Adenosyl-L-methionine | cytosol | 2.5.1.6 | mmp1640 | -
S-Adenosyl-L-methionine carboxy-lyase | H + S-Adenosyl-L-methionine → CO2 + S-Adenosylmethioninamine | cytosol | 4.1.1.50 | mmp1583 | -
S-Adenosylmethioninamine:putrescine 3-aminopropyltransferase | Putrescine + S-Adenosylmethioninamine → H + 5-Methylthioadenosine + Spermidine | cytosol | 2.5.1.16 | mmp1584 | -
5'-Methylthioadenosine:orthophosphate | H + Phosphate + 5-Methylthioadenosine ⇌ Adenine + methylthioribose-1-phosphate | cytosol | 2.4.2.28 | mmp0185 | -
5-Methylthio-5-deoxy-D-ribose-1-phosphate ketol-isomerase | methylthioribose-1-phosphate ⇌ methylthioribulose-1-phosphate | cytosol | 5.3.1.23 | mmp1618 | -
S-Methyl-5-thio-D-ribulose-1-phosphate hydro-lyase | methylthioribulose-1-phosphate → H2O + 2_3-diketo5-methylthio-1-phosphopentane | cytosol | 4.2.1.109 | mmp1187 | -
5-Methyltetrahydrofolate:L-homocysteine S-methyltransferase | Homocysteine + 5-Methyltetrahydrofolate → L-Methionine + Tetrahydrofolate | cytosol | 2.1.1.13, 2.1.1.14 | mmp1151 and mmp0829 | -
Succinyl-CoA:L-homoserine O-succinyltransferase | L-Homoserine + Succinyl-CoA → CoA + O-Succinyl-L-homoserine | cytosol | 2.3.1.46 | - | -
O-Succinyl-L-homoserine succinate-lyase (adding cysteine) | H2S + O-Succinyl-L-homoserine → H + Homocysteine + Succinate | cytosol | 2.5.1.48, 4.2.99.9, 2.5.1.- | mmp0012 | -
2-keto-4-methylthiobutyrate transamination | L-Glutamate + 4-methylthio_2-oxobutyrate → L-Methionine + 2-Oxoglutarate | cytosol | 2.6.1.5, 2.6.1.57 | mmp1527 | -
(R)-2-hydroxyacid:NAD+ oxidoreductase | NAD + (2R)-3-sulfolactate ⇌ H + NADH + 3-sulfopyruvate | cytosol | 1.1.1.272 | mmp1133 | -

Genes: mmp0401, mmp1584, mmp0185, mmp1618, mmp1640, mmp1583, mmp0012, mmp0920, mmp1151, mmp0829, mmp1527, mmp1187, mmp1133

Subsystem: Cysteine and methionine metabolism